One subsystem of AGORA2 Peptoniphilus nov ERR2221395, a genome-scale metabolic model of Peptoniphilus nov ERR2221395, version 2.01: 21 reactions and 18 genes.
Reactions are grouped by the subsystem they have in other AGORA2 strains.

1. Aldehyde Dehydrogenase (Acetaldehyde, NAD), EC 1.2.1.3, 1.2.1.5
   Acetaldehyde + H2O + NAD+ -> Acetate + 2 H+ + NADH  (cytoplasm)
   Genes: ERR2221395.contigs.RAST.CDS.501

2. Enolase, EC 4.2.1.11
   D-Glycerate 2-phosphate <-> H2O + Phosphoenolpyruvate  (cytoplasm)
   Genes: ERR2221395.contigs.RAST.CDS.1735

3. Pyruvate Kinase, EC 2.7.1.40
   ADP + H+ + Phosphoenolpyruvate -> ATP + Pyruvate  (cytoplasm)
   Genes: ERR2221395.contigs.RAST.CDS.1009

4. L-Lactate Dehydrogenase, EC 1.1.1.27
   L-lactate + NAD+ <-> H+ + NADH + Pyruvate  (cytoplasm)
   Genes: ERR2221395.contigs.RAST.CDS.750 or ERR2221395.contigs.RAST.CDS.869

5. phosphoenolpyruvate synthase, EC 2.7.9.2
   ATP + H2O + Pyruvate -> AMP + 2 H+ + Phosphoenolpyruvate + phosphate  (cytoplasm)
   Genes: ERR2221395.contigs.RAST.CDS.1415

6. glucose-1-phosphate adenylyltransferase, EC 2.7.7.27
   ATP + D-Glucose 1-phosphate + H+ -> ADP alpha-D-glucoside(2-) + Diphosphate  (cytoplasm)
   Genes: unknown gene and (ERR2221395.contigs.RAST.CDS.866 or ERR2221395.contigs.RAST.CDS.865)

7. Hexokinase (D-Glucose:ATP), EC 2.7.1.1, 2.7.1.2
   ATP + D-glucose -> ADP + D-Glucose 6-phosphate + H+  (cytoplasm)
   Genes: ERR2221395.contigs.RAST.CDS.755

8. alpha-D-Glucose 6-phosphate ketol-isomerase, EC 5.3.1.9
   D-Glucose 6-phosphate <-> beta-D-glucose 6-phosphate  (cytoplasm)
   Genes: ERR2221395.contigs.RAST.CDS.29

9. beta-D-Glucose 6-phosphate ketol-isomerase, EC 5.3.1.9
   beta-D-glucose 6-phosphate <-> D-Fructose 6-phosphate  (cytoplasm)
   Genes: ERR2221395.contigs.RAST.CDS.29

10. Phosphofructokinase, EC 2.7.1.11
   ATP + D-Fructose 6-phosphate -> ADP + D-Fructose 1,6-bisphosphate + H+  (cytoplasm)
   Genes: ERR2221395.contigs.RAST.CDS.1010

11. Fructose-Bisphosphate Aldolase, EC 4.1.2.13
   D-Fructose 1,6-bisphosphate <-> Dihydroxyacetone phosphate + Glyceraldehyde 3-phosphate  (cytoplasm)
   Genes: ERR2221395.contigs.RAST.CDS.560

12. Triose-Phosphate Isomerase, EC 5.3.1.1
   Dihydroxyacetone phosphate <-> Glyceraldehyde 3-phosphate  (cytoplasm)
   Genes: ERR2221395.contigs.RAST.CDS.1733

13. Glyceraldehyde-3-Phosphate Dehydrogenase, EC 1.2.1.12, 1.2.1.59
   Glyceraldehyde 3-phosphate + NAD+ + phosphate <-> 3-Phospho-D-glyceroyl phosphate + H+ + NADH  (cytoplasm)
   Genes: ERR2221395.contigs.RAST.CDS.1731

14. Phosphoglycerate Kinase, EC 2.7.2.3
   3-Phospho-D-glycerate + ATP <-> 3-Phospho-D-glyceroyl phosphate + ADP  (cytoplasm)
   Genes: ERR2221395.contigs.RAST.CDS.1732

15. Fructose-Bisphosphatase, EC 3.1.3.11
   D-Fructose 1,6-bisphosphate + H2O -> D-Fructose 6-phosphate + phosphate  (cytoplasm)
   Genes: ERR2221395.contigs.RAST.CDS.562 or ERR2221395.contigs.RAST.CDS.904

16. Glucose-6-Phosphate Isomerase, EC 5.3.1.9
   D-Glucose 6-phosphate <-> D-Fructose 6-phosphate  (cytoplasm)
   Genes: ERR2221395.contigs.RAST.CDS.29

17. Phosphoglucomutase, EC 5.4.2.2, 5.4.2.5, 5.4.2.8
   D-Glucose 1-phosphate <-> D-Glucose 6-phosphate  (cytoplasm)

18. ATPD-glucose 6-phosphotransferase, EC 2.7.1.1
   ATP + beta D-glucose -> ADP + beta-D-glucose 6-phosphate + H+  (cytoplasm)
   Genes: ERR2221395.contigs.RAST.CDS.755

19. Phosphofructokinase, EC 2.7.1.11
   ATP + D-Tagatose 6-phosphate -> ADP + H+ + D-Tagatose 1,6-biphosphate  (cytoplasm)
   Genes: ERR2221395.contigs.RAST.CDS.1010

20. Phosphoglycerate Mutase, EC 5.4.2.1, 5.4.2.11, 5.4.2.12
   D-Glycerate 2-phosphate <-> 3-Phospho-D-glycerate  (cytoplasm)
   Genes: ERR2221395.contigs.RAST.CDS.1734

21. D-Glyceraldehyde:NAD+ Oxidoreductase Ec:1.2.1.3
   D-Glyceraldehyde + H2O + NAD+ <-> D-glycerate + 2 H+ + NADH  (cytoplasm)
   Genes: ERR2221395.contigs.RAST.CDS.501

Genes: ERR2221395.contigs.RAST.CDS.501, ERR2221395.contigs.RAST.CDS.1735, ERR2221395.contigs.RAST.CDS.560, ERR2221395.contigs.RAST.CDS.562, ERR2221395.contigs.RAST.CDS.904, ERR2221395.contigs.RAST.CDS.29, ERR2221395.contigs.RAST.CDS.1731, ERR2221395.contigs.RAST.CDS.866, ERR2221395.contigs.RAST.CDS.865, ERR2221395.contigs.RAST.CDS.755, ERR2221395.contigs.RAST.CDS.750, ERR2221395.contigs.RAST.CDS.869, ERR2221395.contigs.RAST.CDS.1010, ERR2221395.contigs.RAST.CDS.1732, ERR2221395.contigs.RAST.CDS.1734, ERR2221395.contigs.RAST.CDS.1415, ERR2221395.contigs.RAST.CDS.1009, ERR2221395.contigs.RAST.CDS.1733

Subsystem: Glycolysis/gluconeogenesis